De Novo Triacylglycerol Biosynthesis TG(15:0/24:1(15Z)/22:5(7Z,10Z,13Z,16Z,19Z)) (PW169567)

Organism: Rattus norvegicus
Category: Metabolic
Propagated by homology from PW018177

Description:
A triglyceride (TG, triacylglycerol, TAG, or triacylglyceride) is an ester derived from glycerol and three fatty acids. Triglycerides are the main constituents of body fat in humans and other animals, as well as vegetable fat. They are also present in the blood to enable the bidirectional transference of adipose fat and blood glucose from the liver, and are a major component of human skin oils. (Wikipedia) De novo biosynthesis of triglycerides is also known as the phosphatidic acid pathway, and it is mainly associated with the liver and adipose tissue. All membrane-localized enzymes are coloured dark green in the image. First, dihydroxyacetone phosphate (or glycerone phosphate) from glycolysis is used by the cytosolic enzyme glycerol-3-phosphate dehydrogenase [NAD(+)] to synthesize sn-glycerol 3-phosphate. Second, the mitochondrial outer membrane enzyme glycerol-3-phosphate acyltransferase esterifies an acyl-group to the sn-1 position of sn-glycerol 3-phosphate to form 1-acyl-sn-glycerol 3-phosphate (lysophosphatidic acid or LPA). The next three steps are localized to the endoplasmic reticulum membrane. The enzyme 1-acyl-sn-glycerol-3-phosphate acyltransferase converts LPA into phosphatidic acid (1,2-diacyl-sn-glycerol 3-phosphate) by esterifying an acyl-group to the sn-2 position of the glycerol backbone. Next, magnesium-dependent phosphatidate phosphatase catalyzes the conversion of phosphatidic acid into diacylglycerol. Last, the enzyme diacylglycerol O-acyltransferase synthesizes triacylglycerol from diacylglycerol and a fatty acyl-CoA.

Reactions among these elements:
1. Dihydroxyacetone phosphate + NADH => Glycerol 3-phosphate + NAD; enzyme: Glycerol-3-phosphate dehydrogenase [NAD(+)], cytoplasmic
2. Pentadecanoyl-CoA + Glycerol 3-phosphate => Coenzyme A + LysoPA(15:0/0:0); enzyme: Glycerol-3-phosphate acyltransferase (Gpat2), glycerol-3-phosphate acyltransferase
3. LysoPA(15:0/0:0) + Nervonoyl-CoA => Coenzyme A + PA(15:0/24:1(15Z)); enzyme: 1-Acyl-sn-glycerol-3-phosphate acyltransferase
4. PA(15:0/24:1(15Z)) + Water => DG(15:0/24:1(15Z)/0:0) + Phosphate; enzyme: Phosphatidate phosphatase
5. DG(15:0/24:1(15Z)/0:0) + Clupanodonoyl-CoA => TG(15:0/24:1(15Z)/22:5(7Z,10Z,13Z,16Z,19Z)) + Coenzyme A; enzyme: Diacylglycerol O-acyltransferase

Proteins:
Glycerol-3-phosphate dehydrogenase [NAD(+)], cytoplasmic (Gpd1, Q5I0F4)

Metabolites:
Clupanodonoyl-CoA; Coenzyme A; DG(15:0/24:1(15Z)/0:0); Dihydroxyacetone phosphate; Glycerol 3-phosphate; Hydrogen Ion; LysoPA(15:0/0:0); NAD; NADH; Nervonoyl-CoA; PA(15:0/24:1(15Z)); Pentadecanoyl-CoA; Phosphate; TG(15:0/24:1(15Z)/22:5(7Z,10Z,13Z,16Z,19Z)); Water